Glutamate metabolism in an organism or community that the file does not name
Subsystem of ecoli_WT_Glc (lasillje/MSC-Thermo), a genome-scale metabolic model of an organism or community that the file does not name. It holds 5 reactions.
The model file names no subsystems; reactions are grouped by the subsystem or pathway that their identifiers have in BiGG, VMH, KEGG or MetaCyc, so a group may be only a fragment of its pathway.

reaction | equation | compartment | EC | gene rule | PMID
GLNS: Glutamine synthetase | ATP C10H12N5O13P3 + glu-L + Ammonia → ADP C10H12N5O10P2 + gln-L + Phosphate + 0.892057 H+ | cytosol | 6.3.1.2 | - | -
GLUN: Glutaminase | gln-L + H2O → glu-L + Ammonia + 0.107943 H+ | cytosol | 1.4.1.13, 1.4.7.1, 3.5.1.2 | - | -
GLUDC: Glutamate Decarboxylase | glu-L + H2O ⇌ 4-Aminobutanoate + co2tot | cytosol | 4.1.1.15 | - | -
GLUDy: Glutamate dehydrogenase (NADP) | glu-L + H2O + NADP+ ⇌ 2-Oxoglutarate + NADPH + Ammonia + 1.10794 H+ | cytosol | 1.4.1.13, 1.4.1.3, 1.4.1.4 | - | -
GLUSy: Glutamate synthase (NADPH) | 2-Oxoglutarate + gln-L + NADPH + H+ → 2 glu-L + NADP+ | cytosol | 1.4.1.13 | - | -